Xenobiotic tolerance in an organism or community that the file does not name
Subsystem of SRR9205933.asm1 (Gibbons-Lab/2021_microbiome_course_data), a genome-scale metabolic model of an organism or community that the file does not name. It holds 11 reactions and 4 genes.
The model file names no subsystems; reactions are grouped by the subsystem or pathway that their identifiers have in BiGG, VMH, KEGG or MetaCyc, so a group may be only a fragment of its pathway.

1. TNT nitroreductase 4 Hydroxylamino 2 6 dinitrotoluene
   H+ + 2 Nicotinamide adenine dinucleotide phosphate - reduced + 2 4 6 Trinitrotoluene => 4 Hydroxylamino 2 6 dinitrotoluene + H2O + 2 Nicotinamide adenine dinucleotide phosphate  (cytosol)
   Genes: k141_69_67

2. 2 4 6 dinitrotoluene meisenheimer dihydrideTNT derived hydroxylamines condensation
   4 Hydroxylamino 2 6 dinitrotoluene + 2 4 6 trinitrotoluene Meisenheimer dihydride complex => N N bis 3 5 dinitrotolyl amine + H2O + Nitrite  (cytosol)
   Genes: none (spontaneous)

3. N N bis 3 5 dinitrotolyl  amine extrusion pump
   N N bis 3 5 dinitrotolyl amine [cytosol] + H+ [periplasm] => N N bis 3 5 dinitrotolyl amine [extracellular space] + H+ [cytosol]
   Genes: k141_60_38 and k141_70_24 and k141_70_25

4. TNT nitroreductase 4 Hydroxylamino 2 6 dinitrotoluene
   H+ + 2 Nicotinamide adenine dinucleotide - reduced + 2 4 6 Trinitrotoluene => 4 Hydroxylamino 2 6 dinitrotoluene + H2O + 2 Nicotinamide adenine dinucleotide  (cytosol)
   Genes: k141_69_67

5. TNT nitroreductase 2 Hydroxylamino 4 6 dinitrotoluene
   H+ + 2 Nicotinamide adenine dinucleotide phosphate - reduced + 2 4 6 Trinitrotoluene => 2 Hydroxylamino 4 6 dinitrotoluene + H2O + 2 Nicotinamide adenine dinucleotide phosphate  (cytosol)
   Genes: k141_69_67

6. 2 4 6 dinitrotoluene meisenheimer dihydrideTNT derived hydroxylamines condensation
   2 Hydroxylamino 4 6 dinitrotoluene + 2 4 6 trinitrotoluene Meisenheimer dihydride complex => N 2 methyl 3 5 dinitrophenyl 4 methyl 3 5 dinitroaniline + H2O + Nitrite  (cytosol)
   Genes: none (spontaneous)

7. N  2 methyl 3 5 dinitrophenyl  4 methyl 3 5 dinitroaniline extrusion pump
   N 2 methyl 3 5 dinitrophenyl 4 methyl 3 5 dinitroaniline [cytosol] + H+ [periplasm] => N 2 methyl 3 5 dinitrophenyl 4 methyl 3 5 dinitroaniline [extracellular space] + H+ [cytosol]
   Genes: k141_60_38 and k141_70_24 and k141_70_25

8. TNT nitroreductase 2 Hydroxylamino 4 6 dinitrotoluene
   H+ + 2 Nicotinamide adenine dinucleotide - reduced + 2 4 6 Trinitrotoluene => 2 Hydroxylamino 4 6 dinitrotoluene + H2O + 2 Nicotinamide adenine dinucleotide  (cytosol)
   Genes: k141_69_67

9. TNT nitroreductase Meisenheimer monohydride complex forming
   H+ + Nicotinamide adenine dinucleotide phosphate - reduced + 2 2 4 6 Trinitrotoluene => Nicotinamide adenine dinucleotide phosphate + 2 2 4 6 Trinitrotoluene Meisenheimer monohydride complex  (cytosol)

10. TNT nitroreductase Meisenheimer dihydride complex forming
   H+ + Nicotinamide adenine dinucleotide phosphate - reduced + 2 2 4 6 Trinitrotoluene Meisenheimer monohydride complex => Nicotinamide adenine dinucleotide phosphate + 2 2 4 6 trinitrotoluene Meisenheimer dihydride complex  (cytosol)

11. 2 4 6 trinitrotoluene extrusion pump
   H+ [periplasm] + 2 4 6 Trinitrotoluene [cytosol] => H+ [cytosol] + 2 4 6 Trinitrotoluene [extracellular space]
   Genes: k141_60_38 and k141_70_24 and k141_70_25

Genes: k141_60_38, k141_70_24, k141_70_25, k141_69_67